AGORA 1.03 Lactobacillus oris F0423: Urea cycle
Organism: Lactobacillus oris F0423
4 reactions and 11 genes.

1. Acetylornithine deacetylase, reversible (ACODAr)
   N(2)-acetyl-L-ornithine + H2O ⇌ acetate + Ornithine  (cytosol)
   Genes: (g.28499.CDS.1348 or g.28499.CDS.1691 or g.28499.CDS.875) or (g.28499.CDS.284 or g.28499.CDS.1787)

2. L Citrulline N5 carbamoyldihydrolase (CITRH)
   L-citrulline + H2O + 2 H+ ⇌ CO2 + Ammonium + Ornithine  (cytosol)
   Genes: g.28499.CDS.503 or g.28499.CDS.835 or g.28499.CDS.16

3. Ornithine Decarboxylase (ORNDC), EC 4.1.1.17
   H+ + Ornithine → CO2 + Putrescine  (cytosol)
   Genes: (g.28499.CDS.1458 or g.28499.CDS.1744) or g.28499.CDS.46

4. L-Glutamate 5-Semialdehyde Dehydratase (Spontaneous) (G5SADs)
   L-Glutamate 5-semialdehyde → 1-Pyrroline-5-carboxylate + H2O + H+  (cytosol)
   Genes: unknown gene

Genes: g.28499.CDS.1348, g.28499.CDS.1691, g.28499.CDS.875, g.28499.CDS.284, g.28499.CDS.1787, g.28499.CDS.503, g.28499.CDS.835, g.28499.CDS.16, g.28499.CDS.1458, g.28499.CDS.1744, g.28499.CDS.46